One subsystem of eciCHO3595_unblocked (LewisLabUCSD/iCHO3K), a genome-scale metabolic model of an organism or community that the file does not name: 5 reactions and 9 genes.
The model file names no subsystems; reactions are grouped by the subsystem or pathway that their identifiers have in BiGG, VMH, KEGG or MetaCyc, so a group may be only a fragment of its pathway.

reaction | equation | compartment | EC | gene rule | PMID
beta-glucuronidase, lysosomal | h2o + hyaluronan => d-glucuronate + hyaluronan degradation product 1 | lysosome | - | G_100757362 or G_100753318 | -
beta-N-acetylhexosaminidase, lysosomal | h2o + hyaluronan degradation product 1 => n-acetyl-d-glucosamine + hyaluronan biosynthesis, precursor 1 | lysosome | - | G_100750552 or (G_100750552 and G_100756663 and G_100756951 and G_100766960) | -
beta-glucuronidase, lysosomal | 2 h2o + hyaluronan biosynthesis, precursor 1 => n-acetyl-d-glucosamine + d-glucuronate | lysosome | - | G_100757362 | -
hyaluronan synthase | udp-d-glucuronate [cytosol] + udp-n-acetyl-d-glucosamine [cytosol] => 2 proton [cytosol] + 2 udp c9h11n2o12p2 [cytosol] + hyaluronan biosynthesis, precursor 1 [extracellular space] | several | - | G_100751055 or G_100757895 or G_113833756 | -
hyaluronan synthase | udp-d-glucuronate [cytosol] + udp-n-acetyl-d-glucosamine [cytosol] + hyaluronan biosynthesis, precursor 1 [extracellular space] => 2 proton [cytosol] + 2 udp c9h11n2o12p2 [cytosol] + hyaluronan [extracellular space] | several | - | G_100751055 or G_100757895 or G_113833756 | -

Genes: G_100757362, G_100753318, G_100751055, G_100757895, G_113833756, G_100750552, G_100756663, G_100756951, G_100766960

Subsystem: Hyaluronan metabolism